One subsystem of Path2Models BMID000000140768, a genome-scale metabolic model of Streptomyces griseus subsp. griseus (strain JCM 4626 / NBRC 13350): 2 reactions and 2 genes.
The model assigns no subsystems; reactions are grouped by the KEGG pathway of their KEGG reaction, so a group may be only a fragment of its pathway. Arrows are two-way because the pipeline did not curate directions.

1. (N-Acetylneuraminyl)-galactosylglucosylceramide N-acetylgalactosaminyltransferase, EC 2.4.1.165, 2.4.1.92
   H(+) + UDP + beta-D-GalNAc-(1->4)-[alpha-Neu5Ac-(2->3)]-beta-D-Gal-(1->4)-beta-D-Glc-(1<->1')-Cer ⇌ UDP-N-acetyl-alpha-D-galactosamine + alpha-N-acetylneuraminyl-(2->3)-alpha-D-galactosyl-(1->4)-beta-D-glucosyl-(1<->1)-ceramide  (intracellular)
   Genes: SGR_2685 or SGR_4591
   KEGG R04584, R04615

2. N-Acetyl-D-galactosaminyl-(N-acetylneuraminyl)-D-galactosyl-D- glucosylceramide N-acetylhexosaminohydrolase, EC 3.2.1.52
   H2O + beta-D-GalNAc-(1->4)-[alpha-Neu5Ac-(2->3)]-beta-D-Gal-(1->4)-beta-D-Glc-(1<->1')-Cer ⇌ N-acetyl-D-galactosamine + alpha-N-acetylneuraminyl-(2->3)-alpha-D-galactosyl-(1->4)-beta-D-glucosyl-(1<->1)-ceramide  (intracellular)
   Genes: SGR_2685 or SGR_4591
   KEGG R04586, R06004

Genes: SGR_2685, SGR_4591

Subsystem: Glycosphingolipid biosynthesis - ganglio series